Pathway: Oxidative phosphorylation - Sphingobacterium sp. R2
KEGG pathway sprz00190
Organism: Sphingobacterium sp. R2 (Prokaryotes > Bacteria > Bacteroidota > Sphingobacterium)
Genes are placed on KEGG's reference pathway by orthology. The organism may not use every step.
Only part of this genome's gene assignments is listed here.
Class: Metabolism > Energy metabolism

## Reactions
* Succinate + Quinone => Fumarate + Hydroquinone. Quinone + Succinate <=> Hydroquinone + Fumarate (R02164, EC 1.3.5.1). Catalysed by succinate dehydrogenase flavoprotein subunit: VXM68_16470; succinate dehydrogenase cytochrome b subunit: VXM68_07905.
* Ubiquinone + NADH + H+ => Ubiquinol + NAD+. Ubiquinone + NADH + H+ + 4 H+ <=> Ubiquinol + NAD+ + 4 H+ (R11945, EC 7.1.1.2). Catalysed by NADH-quinone oxidoreductase subunit A: VXM68_04550; NADH-quinone oxidoreductase subunit D: VXM68_04535; NADH-quinone oxidoreductase subunit F: nuoF (VXM68_04525); NADH-quinone oxidoreductase subunit H: nuoH (VXM68_02035), nuoH (VXM68_04515); NADH-quinone oxidoreductase subunit J: VXM68_04505; NADH-quinone oxidoreductase subunit K: nuoK (VXM68_02050), nuoK (VXM68_04500).

## Other genes on the map
* cydB (VXM68_12900): cytochrome bd ubiquinol oxidase subunit II [K00426; EC 7.1.1.7]
* ppk1 (VXM68_04830): polyphosphate kinase [K00937; EC 2.7.4.1]
* ppk1 (VXM68_13145): polyphosphate kinase [K00937; EC 2.7.4.1]
* atpB (VXM68_01650): F-type H+-transporting ATPase subunit a [K02108]
* atpE (VXM68_01645): F-type H+-transporting ATPase subunit c [K02110]
* atpA (VXM68_01630): F-type H+/Na+-transporting ATPase subunit alpha [K02111; EC 7.1.2.2, 7.2.2.1]
* atpD (VXM68_03005): F-type H+/Na+-transporting ATPase subunit beta [K02112; EC 7.1.2.2, 7.2.2.1]
* atpH (VXM68_01635): F-type H+-transporting ATPase subunit delta [K02113]
* atpC (VXM68_03010): F-type H+-transporting ATPase subunit epsilon [K02114]
* atpG (VXM68_01625): F-type H+-transporting ATPase subunit gamma [K02115]
* cyoE (VXM68_08780): heme o synthase [K02257; EC 2.5.1.141]
* ppk2 (VXM68_17420): polyphosphate kinase [K22468; EC 2.7.4.34]

## Modules complete in this genome
* NADH:quinone oxidoreductase, prokaryotes (M00144)
* F-type ATPase, prokaryotes and chloroplasts (M00157)
